AGORA2 Enterococcus faecalis SF1592: Pyrimidine catabolism
Organism: Enterococcus faecalis SF1592
16 reactions and 12 genes.

reaction | equation | compartment | EC | gene rule | PMID
Cytosine Deaminase | cytosine + Water + proton => Ammonium + uracil | cytosol | 3.5.4.1 | UCY_RS09660 or UCY_RS06475 or UCY_RS06420 or UCY_RS09665 | -
Pyrimidine-Nucleoside Phosphorylase (Uracil) | hydrogenphosphate + Uridine <=> alpha-D-Ribose 1-phosphate + uracil | cytosol | 2.4.2.2, 2.4.2.3 | UCY_RS04985 | -
pyrimidine nucleoside phosphorylase cytosine | cytosine + alpha-D-Ribose 1-phosphate <=> Cytidine + hydrogenphosphate | cytosol | 2.4.2.2 | UCY_RS04985 | -
Cytidine Deaminase | Cytidine + Water + proton => Ammonium + Uridine | cytosol | 3.5.4.5 | UCY_RS04995 | -
DCMP Deaminase | dCMP + Water + proton <=> dUMP + Ammonium | cytosol | 3.5.4.12 | UCY_RS15795 | -
5-Nucleotidase (dUMP) | dUMP + Water => Deoxyuridine + hydrogenphosphate | cytosol | 3.1.3.5, 3.1.3.89 | UCY_RS04595 | -
NAD dependent dihydoorotic acid dehydrogenase | (S)-dihydroorotate + Nicotinamide adenine dinucleotide => proton + Nicotinamide adenine dinucleotide - reduced + Orotate | cytosol | - | 1158630.3.1629_11.peg or 1158630.3.1630_10.peg | -
Dihydropyrimidinase (5, 6-Dihydrouracil) | 5,6-dihydrouracil + Water => N-carbamoyl-beta-alaninate + proton | cytosol | 3.5.2.2 | UCY_RS16260 | -
Dihydropyrimidinase (Dihydrothymine) | 5,6-dihydrothymine + Water => 3-Ureidoisobutyrate + proton | cytosol | 3.5.2.2 | UCY_RS16260 | -
DUTP Diphosphatase | dUTP + Water => dUMP + proton + Diphosphate | cytosol | 3.6.1.-, 3.6.1.23, 3.6.1.9 | UCY_RS04490 | -
5-Methylcytosine aminohydrolase | 5-Methylcytosine + Water + proton => Ammonium + Thymine | cytosol | 3.5.4.1 | UCY_RS09660 or UCY_RS06475 or UCY_RS09665 or UCY_RS06420 | -
5-Nucleotidase (UMP) | Water + UMP => hydrogenphosphate + Uridine | cytosol | 3.1.3.5 | UCY_RS04595 | -
5-Nucleotidase (dCMP) | dCMP + Water => Deoxycytidine + hydrogenphosphate | cytosol | 3.1.3.5, 3.1.3.89 | UCY_RS04595 | -
Deoxycytidine Deaminase | Deoxycytidine + Water + proton => Deoxyuridine + Ammonium | cytosol | 3.5.4.5 | UCY_RS04995 | -
5-Nucleotidase (CMP) | CMP + Water => Cytidine + hydrogenphosphate | cytosol | 3.1.3.5, 3.1.3.91 | UCY_RS04595 | -
5-Nucleotidase (dTMP) | dTMP + Water => hydrogenphosphate + Thymidine | cytosol | 3.1.3.35, 3.1.3.5, 3.1.3.89 | UCY_RS04595 | -

Genes: UCY_RS09660, UCY_RS06475, UCY_RS06420, UCY_RS09665, UCY_RS04995, UCY_RS15795, 1158630.3.1629_11.peg, 1158630.3.1630_10.peg, UCY_RS16260, UCY_RS04490, UCY_RS04595, UCY_RS04985